ecModel_batch (SysBioChalmers/EnzymeConstrained_humanModels): Retinol metabolism
Organism: Homo sapiens
139 reactions and 29 genes.

- NADP+ + retinol => pmet_HMR_6632 in the endoplasmic reticulum. (arm), encoded by RDH11 or DHRS9 or RDH10 or DHRS3.
- 0.15432 prot_Q8TC12 [extracellular] + pmet_HMR_6632 [endoplasmic reticulum] => H+ [endoplasmic reticulum] + NADPH [endoplasmic reticulum] + retinal [endoplasmic reticulum]. (No1), encoded by RDH11.
- H2O [endoplasmic reticulum] + NAD+ [endoplasmic reticulum] + retinal [endoplasmic reticulum] + 1.3959e-06 prot_P00352 [extracellular] => 2 H+ [endoplasmic reticulum] + NADH [endoplasmic reticulum] + retinoate [endoplasmic reticulum]. (No1), encoded by ALDH1A1.
- retinoate => 9-cis-retinoate in the endoplasmic reticulum. (reversible), no gene assigned.
- 9-cis-retinoate => retinoate in the endoplasmic reticulum. HMR_6660, no gene assigned.
- H+ + NADPH + O2 + retinoate => pmet_HMR_6658 in the endoplasmic reticulum. (arm), encoded by CYP3A5 or CYP2E1 or CYP1B1 or CYP2U1 or CYP4F11.
- 2.1786e-05 prot_P20815 [extracellular] + pmet_HMR_6658 [endoplasmic reticulum] => 18-hydroxy-all-trans-retinoate [endoplasmic reticulum] + H2O [endoplasmic reticulum] + NADP+ [endoplasmic reticulum]. (No1), encoded by CYP3A5.
- 1.177e-05 prot_P05181 [extracellular] + pmet_HMR_6658 [endoplasmic reticulum] => 18-hydroxy-all-trans-retinoate [endoplasmic reticulum] + H2O [endoplasmic reticulum] + NADP+ [endoplasmic reticulum]. (No2), encoded by CYP2E1.
- 2.1786e-05 prot_Q16678 [extracellular] + pmet_HMR_6658 [endoplasmic reticulum] => 18-hydroxy-all-trans-retinoate [endoplasmic reticulum] + H2O [endoplasmic reticulum] + NADP+ [endoplasmic reticulum]. (No3), encoded by CYP1B1.
- 2.1786e-05 prot_Q7Z449 [extracellular] + pmet_HMR_6658 [endoplasmic reticulum] => 18-hydroxy-all-trans-retinoate [endoplasmic reticulum] + H2O [endoplasmic reticulum] + NADP+ [endoplasmic reticulum]. (No4), encoded by CYP2U1.
- 0.0006065 prot_Q9HBI6 [extracellular] + pmet_HMR_6658 [endoplasmic reticulum] => 18-hydroxy-all-trans-retinoate [endoplasmic reticulum] + H2O [endoplasmic reticulum] + NADP+ [endoplasmic reticulum]. (No5), encoded by CYP4F11.
- H+ [endoplasmic reticulum] + NADPH [endoplasmic reticulum] + O2 [endoplasmic reticulum] + retinoate [endoplasmic reticulum] + 1.177e-05 prot_O43174 [extracellular] => 4-hydroxy-all-trans-retinoate [endoplasmic reticulum] + H2O [endoplasmic reticulum] + NADP+ [endoplasmic reticulum]. (No1), encoded by CYP26A1.
- 4-hydroxy-all-trans-retinoate [endoplasmic reticulum] + H+ [endoplasmic reticulum] + NADPH [endoplasmic reticulum] + O2 [endoplasmic reticulum] + 1.177e-05 prot_Q9NR63 [extracellular] => 4-oxo-all-trans-retinoate [endoplasmic reticulum] + 2 H2O [endoplasmic reticulum] + NADP+ [endoplasmic reticulum]. (No1), encoded by CYP26B1.
- retinoate + UDP-glucuronate => pmet_HMR_8713 in the endoplasmic reticulum. (arm), encoded by UGT1A1 or ENSG00000242366.
- 1.9399e-07 prot_P22309 [extracellular] + pmet_HMR_8713 [endoplasmic reticulum] => retinoyl-glucuronide [endoplasmic reticulum] + UDP [endoplasmic reticulum]. (No1), encoded by UGT1A1.
- 1.9399e-07 prot_Q9HAW9 [extracellular] + pmet_HMR_8713 [endoplasmic reticulum] => retinoyl-glucuronide [endoplasmic reticulum] + UDP [endoplasmic reticulum]. (No2), encoded by ENSG00000242366.
- 2 H+ [endoplasmic reticulum] + NADH [endoplasmic reticulum] + retinoate [endoplasmic reticulum] + 0.0039683 prot_P00352 [extracellular] => 13-cis-retinal [endoplasmic reticulum] + H2O [endoplasmic reticulum] + NAD+ [endoplasmic reticulum]. (reversible) (No1), encoded by ALDH1A1.
- 13-cis-retinal [endoplasmic reticulum] + H2O [endoplasmic reticulum] + NAD+ [endoplasmic reticulum] + 8.4175e-05 prot_P00352 [extracellular] => 2 H+ [endoplasmic reticulum] + NADH [endoplasmic reticulum] + retinoate [endoplasmic reticulum]. (No1), encoded by ALDH1A1.
- 13-cis-retinal [endoplasmic reticulum] + H2O [endoplasmic reticulum] + NAD+ [endoplasmic reticulum] + 8.4175e-05 prot_P00352 [extracellular] => 13-cis-retinoate [endoplasmic reticulum] + 2 H+ [endoplasmic reticulum] + NADH [endoplasmic reticulum]. (No1), encoded by ALDH1A1.
- 13-cis-retinoate + UDP-glucuronate => pmet_HMR_6680 in the endoplasmic reticulum. (arm), encoded by UGT1A6 or UGT1A1 or ENSG00000242366 or UGT1A4.
- 1.9399e-07 prot_P19224 [extracellular] + pmet_HMR_6680 [endoplasmic reticulum] => 13-cis-retinoyl-beta-D-glucuronide [endoplasmic reticulum] + UDP [endoplasmic reticulum]. (No1), encoded by UGT1A6.
- 1.9399e-07 prot_P22309 [extracellular] + pmet_HMR_6680 [endoplasmic reticulum] => 13-cis-retinoyl-beta-D-glucuronide [endoplasmic reticulum] + UDP [endoplasmic reticulum]. (No2), encoded by UGT1A1.
- 1.9399e-07 prot_Q9HAW9 [extracellular] + pmet_HMR_6680 [endoplasmic reticulum] => 13-cis-retinoyl-beta-D-glucuronide [endoplasmic reticulum] + UDP [endoplasmic reticulum]. (No3), encoded by ENSG00000242366.
- 1.9399e-07 prot_P22310 [extracellular] + pmet_HMR_6680 [endoplasmic reticulum] => 13-cis-retinoyl-beta-D-glucuronide [endoplasmic reticulum] + UDP [endoplasmic reticulum]. (No4), encoded by UGT1A4.
- 13-cis-retinoate [endoplasmic reticulum] + H+ [endoplasmic reticulum] + NADPH [endoplasmic reticulum] + O2 [endoplasmic reticulum] + 1.177e-05 prot_Q9NR63 [extracellular] => 4-oxo-13-cis-retinoate [endoplasmic reticulum] + H2O [endoplasmic reticulum] + NADP+ [endoplasmic reticulum]. (No1), encoded by CYP26B1.
- 13-cis-retinoate + UDP-glucuronate => pmet_HMR_8717 in the endoplasmic reticulum. (arm), encoded by UGT1A1 or ENSG00000242366.
- 1.9399e-07 prot_P22309 [extracellular] + pmet_HMR_8717 [endoplasmic reticulum] => 13-cis-retinoyl-glucuronide [endoplasmic reticulum] + UDP [endoplasmic reticulum]. (No1), encoded by UGT1A1.
- 1.9399e-07 prot_Q9HAW9 [extracellular] + pmet_HMR_8717 [endoplasmic reticulum] => 13-cis-retinoyl-glucuronide [endoplasmic reticulum] + UDP [endoplasmic reticulum]. (No2), encoded by ENSG00000242366.
- 13-cis-retinoate [endoplasmic reticulum] + 2 H+ [endoplasmic reticulum] + NADH [endoplasmic reticulum] + 0.0039683 prot_P00352 [extracellular] => 13-cis-retinal [endoplasmic reticulum] + H2O [endoplasmic reticulum] + NAD+ [endoplasmic reticulum]. (reversible) (No1), encoded by ALDH1A1.
- 13-cis-retinal [endoplasmic reticulum] + H+ [endoplasmic reticulum] + NADPH [endoplasmic reticulum] + O2 [endoplasmic reticulum] + 1.177e-05 prot_O43174 [extracellular] => 4-OH-13-cis-retinal [endoplasmic reticulum] + H2O [endoplasmic reticulum] + NADP+ [endoplasmic reticulum]. (No1), encoded by CYP26A1.
- 9-cis-retinoate [endoplasmic reticulum] + NADPH [endoplasmic reticulum] + O2 [endoplasmic reticulum] + 1.177e-05 prot_Q9NR63 [extracellular] => 4-oxo-9-cis-retinoate [endoplasmic reticulum] + H+ [endoplasmic reticulum] + H2O [endoplasmic reticulum] + NADP+ [endoplasmic reticulum]. (No1), encoded by CYP26B1.
- 4-oxo-9-cis-retinoate + UDP-glucuronate => pmet_HMR_6669 in the endoplasmic reticulum. (arm), encoded by UGT1A6 or UGT1A1 or ENSG00000242366 or UGT1A4.
- 1.9399e-07 prot_P19224 [extracellular] + pmet_HMR_6669 [endoplasmic reticulum] => 4-oxo-9-cis-retinoyl-beta-glucuronide [endoplasmic reticulum] + UDP [endoplasmic reticulum]. (No1), encoded by UGT1A6.
- 1.9399e-07 prot_P22309 [extracellular] + pmet_HMR_6669 [endoplasmic reticulum] => 4-oxo-9-cis-retinoyl-beta-glucuronide [endoplasmic reticulum] + UDP [endoplasmic reticulum]. (No2), encoded by UGT1A1.
- 1.9399e-07 prot_Q9HAW9 [extracellular] + pmet_HMR_6669 [endoplasmic reticulum] => 4-oxo-9-cis-retinoyl-beta-glucuronide [endoplasmic reticulum] + UDP [endoplasmic reticulum]. (No3), encoded by ENSG00000242366.
- 1.9399e-07 prot_P22310 [extracellular] + pmet_HMR_6669 [endoplasmic reticulum] => 4-oxo-9-cis-retinoyl-beta-glucuronide [endoplasmic reticulum] + UDP [endoplasmic reticulum]. (No4), encoded by UGT1A4.
- 9-cis-retinoate [endoplasmic reticulum] + 2 H+ [endoplasmic reticulum] + NADH [endoplasmic reticulum] + 0.0039683 prot_P00352 [extracellular] => 9-cis-retinal [endoplasmic reticulum] + H2O [endoplasmic reticulum] + NAD+ [endoplasmic reticulum]. (reversible) (No1), encoded by ALDH1A1.
- 9-cis-retinal [endoplasmic reticulum] + H2O [endoplasmic reticulum] + NAD+ [endoplasmic reticulum] + 8.4175e-05 prot_P00352 [extracellular] => 9-cis-retinoate [endoplasmic reticulum] + 2 H+ [endoplasmic reticulum] + NADH [endoplasmic reticulum]. (No1), encoded by ALDH1A1.
- 9-cis-retinal [endoplasmic reticulum] + H+ [endoplasmic reticulum] + NADPH [endoplasmic reticulum] + O2 [endoplasmic reticulum] + 2.1786e-05 prot_P05177 [extracellular] => 4-OH-9-cis-retinal [endoplasmic reticulum] + H2O [endoplasmic reticulum] + NADP+ [endoplasmic reticulum]. (No1), encoded by CYP1A2.
- 4-OH-9-cis-retinal [endoplasmic reticulum] + H+ [endoplasmic reticulum] + NADPH [endoplasmic reticulum] + O2 [endoplasmic reticulum] + 2.1786e-05 prot_P05177 [extracellular] => 4-oxo-9-cis-retinal [endoplasmic reticulum] + 2 H2O [endoplasmic reticulum] + NADP+ [endoplasmic reticulum]. (No1), encoded by CYP1A2.
- H+ [endoplasmic reticulum] + NADPH [endoplasmic reticulum] + O2 [endoplasmic reticulum] + retinal [endoplasmic reticulum] + 2.1786e-05 prot_P05177 [extracellular] => 4-OH-retinal [endoplasmic reticulum] + H2O [endoplasmic reticulum] + NADP+ [endoplasmic reticulum]. (No1), encoded by CYP1A2.
- 1.1067e-06 prot_Q9BPW9 [extracellular] + pmet_HMR_6632 [endoplasmic reticulum] => H+ [endoplasmic reticulum] + NADPH [endoplasmic reticulum] + retinal [endoplasmic reticulum]. (No2), encoded by DHRS9.
- 0.15432 prot_Q8IZV5 [extracellular] + pmet_HMR_6632 [endoplasmic reticulum] => H+ [endoplasmic reticulum] + NADPH [endoplasmic reticulum] + retinal [endoplasmic reticulum]. (No3), encoded by RDH10.
- 0.15432 prot_O75911 [extracellular] + pmet_HMR_6632 [endoplasmic reticulum] => H+ [endoplasmic reticulum] + NADPH [endoplasmic reticulum] + retinal [endoplasmic reticulum]. (No4), encoded by DHRS3.
- NAD+ + retinol => pmet_HMR_6633 in the endoplasmic reticulum. (arm), encoded by RDH5 or ADH5.
- 2.2401e-09 prot_Q92781 [extracellular] + pmet_HMR_6633 [endoplasmic reticulum] => H+ [endoplasmic reticulum] + NADH [endoplasmic reticulum] + retinal [endoplasmic reticulum]. (No1), encoded by RDH5.
- 1.5288e-07 prot_P11766 [extracellular] + pmet_HMR_6633 [endoplasmic reticulum] => H+ [endoplasmic reticulum] + NADH [endoplasmic reticulum] + retinal [endoplasmic reticulum]. (No2), encoded by ADH5.
- H2O + retinyl-ester => pmet_HMR_6636 in the cytosol. (arm), encoded by PNPLA4 or LIPE or LIPG or DAGLA or DAGLB or CES2 or PNPLA2.
- 3.1095e-08 prot_P41247 [extracellular] + pmet_HMR_6636 [cytosol] => H+ [cytosol] + retinol [cytosol] + fatty acid pool [cytosol]. (No1), encoded by PNPLA4.
- NADP+ + retinol => pmet_HMR_6630 in the cytosol. (arm), encoded by RDH11 or DHRS9 or RDH10 or DHRS3.
- pmet_HMR_6630 [cytosol] + 0.15432 prot_Q8TC12 [extracellular] => H+ [cytosol] + NADPH [cytosol] + retinal [cytosol]. (No1), encoded by RDH11.
- retinal => 11-cis-retinal in the cytosol. HMR_6651, encoded by RBP2.
- 11-cis-retinal + H+ + NADH => pmet_HMR_6638 in the cytosol. (arm), encoded by RDH5 or DHRS4 or DHRS4L2.
- 2.2401e-09 prot_Q92781 [extracellular] + pmet_HMR_6638 [cytosol] => 11-cis-retinol [cytosol] + NAD+ [cytosol]. (No1), encoded by RDH5.
- 11-cis-retinol + NAD+ => pmet_HMR_6638_REV in the cytosol. (reversible) (arm), encoded by RDH5 or DHRS4 or DHRS4L2.
- 2.2401e-09 prot_Q92781 [extracellular] + pmet_HMR_6638_REV [cytosol] => 11-cis-retinal [cytosol] + H+ [cytosol] + NADH [cytosol]. (reversible) (No1), encoded by RDH5.
- 11-cis-retinal + H+ + NADPH => pmet_HMR_8709 in the cytosol. (arm), encoded by RDH5 or DHRS4 or DHRS4L2.
- 2.2401e-09 prot_Q92781 [extracellular] + pmet_HMR_8709 [cytosol] => 11-cis-retinol [cytosol] + NADP+ [cytosol]. (No1), encoded by RDH5.
- 11-cis-retinol + NADP+ => pmet_HMR_8709_REV in the cytosol. (reversible) (arm), encoded by RDH5 or DHRS4 or DHRS4L2.
- 2.2401e-09 prot_Q92781 [extracellular] + pmet_HMR_8709_REV [cytosol] => 11-cis-retinal [cytosol] + H+ [cytosol] + NADPH [cytosol]. (reversible) (No1), encoded by RDH5.
- 1.1431e-06 prot_Q9BTZ2 [extracellular] + pmet_HMR_8709_REV [cytosol] => 11-cis-retinal [cytosol] + H+ [cytosol] + NADPH [cytosol]. (reversible) (No2), encoded by DHRS4.
- 1.1067e-06 prot_Q6PKH6 [extracellular] + pmet_HMR_8709_REV [cytosol] => 11-cis-retinal [cytosol] + H+ [cytosol] + NADPH [cytosol]. (reversible) (No3), encoded by DHRS4L2.
- 1.5518e-06 prot_Q9BTZ2 [extracellular] + pmet_HMR_8709 [cytosol] => 11-cis-retinol [cytosol] + NADP+ [cytosol]. (No2), encoded by DHRS4.
- 1.5518e-06 prot_Q6PKH6 [extracellular] + pmet_HMR_8709 [cytosol] => 11-cis-retinol [cytosol] + NADP+ [cytosol]. (No3), encoded by DHRS4L2.
- 1.1292e-06 prot_Q9BTZ2 [extracellular] + pmet_HMR_6638_REV [cytosol] => 11-cis-retinal [cytosol] + H+ [cytosol] + NADH [cytosol]. (reversible) (No2), encoded by DHRS4.
- 1.5288e-07 prot_Q6PKH6 [extracellular] + pmet_HMR_6638_REV [cytosol] => 11-cis-retinal [cytosol] + H+ [cytosol] + NADH [cytosol]. (reversible) (No3), encoded by DHRS4L2.
- 0.00021044 prot_Q9BTZ2 [extracellular] + pmet_HMR_6638 [cytosol] => 11-cis-retinol [cytosol] + NAD+ [cytosol]. (No2), encoded by DHRS4.
- pmet_HMR_6638 [cytosol] + 5.4466e-07 prot_Q6PKH6 [extracellular] => 11-cis-retinol [cytosol] + NAD+ [cytosol]. (No3), encoded by DHRS4L2.
- retinal => 13-cis-retinal in the cytosol. (reversible), no gene assigned.
- 13-cis-retinal => retinal in the cytosol. HMR 6672, no gene assigned.
- PE-LD pool + retinal => APE + H+ + H2O in the cytosol. (reversible), no gene assigned.
- APE + H+ + H2O => PE-LD pool + retinal in the cytosol. HMR_6690, no gene assigned.
- APE + H+ + retinal => A2PE-H2 + H2O in the cytosol. (reversible), no gene assigned.
- A2PE-H2 + H2O => APE + H+ + retinal in the cytosol. HMR_6691, no gene assigned.
- H2O + NADP+ + retinal => 2 H+ + NADPH + retinoate in the cytosol. (reversible), no gene assigned.
- 2 H+ + NADPH + retinoate => H2O + NADP+ + retinal in the cytosol. HMR_8698, no gene assigned.
- retinal => 9-cis-retinal in the cytosol. (reversible), no gene assigned.
- 9-cis-retinal => retinal in the cytosol. HMR_8702, no gene assigned.
- H2O [cytosol] + NAD+ [cytosol] + retinal [cytosol] + 1.3959e-06 prot_P00352 [extracellular] => 2 H+ [cytosol] + NADH [cytosol] + retinoate [cytosol]. (No1), encoded by ALDH1A1.
- retinoate => 9-cis-retinoate in the cytosol. (reversible), no gene assigned.
- 9-cis-retinoate => retinoate in the cytosol. HMR_6659, no gene assigned.
- H+ + NADPH + O2 + retinoate => pmet_HMR_6657 in the cytosol. (arm), encoded by CYP3A5 or CYP2E1 or CYP1B1 or CYP2U1 or CYP4F11.
- 2.1786e-05 prot_P20815 [extracellular] + pmet_HMR_6657 [cytosol] => 18-hydroxy-all-trans-retinoate [cytosol] + H2O [cytosol] + NADP+ [cytosol]. (No1), encoded by CYP3A5.
- 1.177e-05 prot_P05181 [extracellular] + pmet_HMR_6657 [cytosol] => 18-hydroxy-all-trans-retinoate [cytosol] + H2O [cytosol] + NADP+ [cytosol]. (No2), encoded by CYP2E1.
- 2.1786e-05 prot_Q16678 [extracellular] + pmet_HMR_6657 [cytosol] => 18-hydroxy-all-trans-retinoate [cytosol] + H2O [cytosol] + NADP+ [cytosol]. (No3), encoded by CYP1B1.
- 2.1786e-05 prot_Q7Z449 [extracellular] + pmet_HMR_6657 [cytosol] => 18-hydroxy-all-trans-retinoate [cytosol] + H2O [cytosol] + NADP+ [cytosol]. (No4), encoded by CYP2U1.
- 0.0006065 prot_Q9HBI6 [extracellular] + pmet_HMR_6657 [cytosol] => 18-hydroxy-all-trans-retinoate [cytosol] + H2O [cytosol] + NADP+ [cytosol]. (No5), encoded by CYP4F11.
- H+ [cytosol] + NADPH [cytosol] + O2 [cytosol] + retinoate [cytosol] + 1.177e-05 prot_O43174 [extracellular] => 4-hydroxy-all-trans-retinoate [cytosol] + H2O [cytosol] + NADP+ [cytosol]. (No1), encoded by CYP26A1.
- 4-hydroxy-all-trans-retinoate [cytosol] + H+ [cytosol] + NADPH [cytosol] + O2 [cytosol] + 1.177e-05 prot_Q9NR63 [extracellular] => 4-oxo-all-trans-retinoate [cytosol] + 2 H2O [cytosol] + NADP+ [cytosol]. (No1), encoded by CYP26B1.
- 9-cis-retinoate [cytosol] + NADPH [cytosol] + O2 [cytosol] + 1.177e-05 prot_Q9NR63 [extracellular] => 4-oxo-9-cis-retinoate [cytosol] + H+ [cytosol] + H2O [cytosol] + NADP+ [cytosol]. (No1), encoded by CYP26B1.
- 4-oxo-9-cis-retinoate + UDP-glucuronate => pmet_HMR_6668 in the cytosol. (arm), encoded by UGT1A6 or UGT1A1 or ENSG00000242366 or UGT1A4.
- 1.9399e-07 prot_P19224 [extracellular] + pmet_HMR_6668 [cytosol] => 4-oxo-9-cis-retinoyl-beta-glucuronide [cytosol] + UDP [cytosol]. (No1), encoded by UGT1A6.
- 4-oxo-9-cis-retinoyl-beta-glucuronide + UDP => pmet_HMR_6668_REV in the cytosol. (reversible) (arm), encoded by UGT1A6 or UGT1A1 or ENSG00000242366 or UGT1A4.
- 1.9399e-07 prot_P19224 [extracellular] + pmet_HMR_6668_REV [cytosol] => 4-oxo-9-cis-retinoate [cytosol] + UDP-glucuronate [cytosol]. (reversible) (No1), encoded by UGT1A6.
- 13-cis-retinoate + UDP-glucuronate => pmet_HMR_6679 in the cytosol. (arm), encoded by UGT1A6 or UGT1A1 or ENSG00000242366 or UGT1A4.
- 1.9399e-07 prot_P19224 [extracellular] + pmet_HMR_6679 [cytosol] => 13-cis-retinoyl-glucuronide [cytosol] + UDP [cytosol]. (No1), encoded by UGT1A6.
- 1.9399e-07 prot_P22309 [extracellular] + pmet_HMR_6679 [cytosol] => 13-cis-retinoyl-glucuronide [cytosol] + UDP [cytosol]. (No2), encoded by UGT1A1.
- 1.9399e-07 prot_Q9HAW9 [extracellular] + pmet_HMR_6679 [cytosol] => 13-cis-retinoyl-glucuronide [cytosol] + UDP [cytosol]. (No3), encoded by ENSG00000242366.
- 1.9399e-07 prot_P22310 [extracellular] + pmet_HMR_6679 [cytosol] => 13-cis-retinoyl-glucuronide [cytosol] + UDP [cytosol]. (No4), encoded by UGT1A4.
- 1.9399e-07 prot_P22309 [extracellular] + pmet_HMR_6668_REV [cytosol] => 4-oxo-9-cis-retinoate [cytosol] + UDP-glucuronate [cytosol]. (reversible) (No2), encoded by UGT1A1.
- 1.9399e-07 prot_Q9HAW9 [extracellular] + pmet_HMR_6668_REV [cytosol] => 4-oxo-9-cis-retinoate [cytosol] + UDP-glucuronate [cytosol]. (reversible) (No3), encoded by ENSG00000242366.
- 1.9399e-07 prot_P22310 [extracellular] + pmet_HMR_6668_REV [cytosol] => 4-oxo-9-cis-retinoate [cytosol] + UDP-glucuronate [cytosol]. (reversible) (No4), encoded by UGT1A4.
- 1.9399e-07 prot_P22309 [extracellular] + pmet_HMR_6668 [cytosol] => 4-oxo-9-cis-retinoyl-beta-glucuronide [cytosol] + UDP [cytosol]. (No2), encoded by UGT1A1.
- 1.9399e-07 prot_Q9HAW9 [extracellular] + pmet_HMR_6668 [cytosol] => 4-oxo-9-cis-retinoyl-beta-glucuronide [cytosol] + UDP [cytosol]. (No3), encoded by ENSG00000242366.
- 1.9399e-07 prot_P22310 [extracellular] + pmet_HMR_6668 [cytosol] => 4-oxo-9-cis-retinoyl-beta-glucuronide [cytosol] + UDP [cytosol]. (No4), encoded by UGT1A4.
- 9-cis-retinal + H+ + NADH => pmet_HMR_6644 in the cytosol. (arm), encoded by RDH5 or DHRS4 or DHRS4L2.
- 2.2401e-09 prot_Q92781 [extracellular] + pmet_HMR_6644 [cytosol] => 9-cis-retinol [cytosol] + NAD+ [cytosol]. (No1), encoded by RDH5.
- 9-cis-retinol + NAD+ => pmet_HMR_6644_REV in the cytosol. (reversible) (arm), encoded by RDH5 or DHRS4 or DHRS4L2.
- 2.2401e-09 prot_Q92781 [extracellular] + pmet_HMR_6644_REV [cytosol] => 9-cis-retinal [cytosol] + H+ [cytosol] + NADH [cytosol]. (reversible) (No1), encoded by RDH5.
- 1.1292e-06 prot_Q9BTZ2 [extracellular] + pmet_HMR_6644_REV [cytosol] => 9-cis-retinal [cytosol] + H+ [cytosol] + NADH [cytosol]. (reversible) (No2), encoded by DHRS4.
- 1.5288e-07 prot_Q6PKH6 [extracellular] + pmet_HMR_6644_REV [cytosol] => 9-cis-retinal [cytosol] + H+ [cytosol] + NADH [cytosol]. (reversible) (No3), encoded by DHRS4L2.
- 0.0039683 prot_Q9BTZ2 [extracellular] + pmet_HMR_6644 [cytosol] => 9-cis-retinol [cytosol] + NAD+ [cytosol]. (No2), encoded by DHRS4.
- 5.4466e-07 prot_Q6PKH6 [extracellular] + pmet_HMR_6644 [cytosol] => 9-cis-retinol [cytosol] + NAD+ [cytosol]. (No3), encoded by DHRS4L2.
- A2PE-H2 + FAD => A2PE + FADH2 in the cytosol. HMR_6692, no gene assigned.
- A2PE + H2O => H+ + N-retinylidene-N-retinylethanolamine + phosphatidate-LD-PE pool in the cytosol. HMR_6693, no gene assigned.
- H+ + N-retinylidene-N-retinylethanolamine + phosphatidate-LD-PE pool => A2PE + H2O in the cytosol. (reversible), no gene assigned.
- A2PE + FADH2 => A2PE-H2 + FAD in the cytosol. (reversible), no gene assigned.
- 13-cis-retinal [cytosol] + H2O [cytosol] + NAD+ [cytosol] + 8.4175e-05 prot_P00352 [extracellular] => 13-cis-retinoate [cytosol] + 2 H+ [cytosol] + NADH [cytosol]. (No1), encoded by ALDH1A1.
- 13-cis-retinoate [cytosol] + H+ [cytosol] + NADPH [cytosol] + O2 [cytosol] + 1.177e-05 prot_Q9NR63 [extracellular] => 5,8-epoxy-13-cis-retinoate [cytosol] + H2O [cytosol] + NADP+ [cytosol]. (No1), encoded by CYP26B1.
- 13-cis-retinoate [cytosol] + 2 H+ [cytosol] + NADH [cytosol] + 0.0039683 prot_P00352 [extracellular] => 13-cis-retinal [cytosol] + H2O [cytosol] + NAD+ [cytosol]. (reversible) (No1), encoded by ALDH1A1.
- 13-cis-retinal [cytosol] + H+ [cytosol] + NADPH [cytosol] + O2 [cytosol] + 1.177e-05 prot_O43174 [extracellular] => 4-OH-13-cis-retinal [cytosol] + H2O [cytosol] + NADP+ [cytosol]. (No1), encoded by CYP26A1.
- 13-cis-retinal [cytosol] + H+ [cytosol] + NADH [cytosol] + 2.2401e-09 prot_Q92781 [extracellular] => 13-cis-retinol [cytosol] + NAD+ [cytosol]. (No1), encoded by RDH5.
- 13-cis-retinol [cytosol] + NAD+ [cytosol] + 2.2401e-09 prot_Q92781 [extracellular] => 13-cis-retinal [cytosol] + H+ [cytosol] + NADH [cytosol]. (reversible) (No1), encoded by RDH5.
- pmet_HMR_6630 [cytosol] + 1.1067e-06 prot_Q9BPW9 [extracellular] => H+ [cytosol] + NADPH [cytosol] + retinal [cytosol]. (No2), encoded by DHRS9.
- 0.15432 prot_Q8IZV5 [extracellular] + pmet_HMR_6630 [cytosol] => H+ [cytosol] + NADPH [cytosol] + retinal [cytosol]. (No3), encoded by RDH10.
- pmet_HMR_6630 [cytosol] + 0.15432 prot_O75911 [extracellular] => H+ [cytosol] + NADPH [cytosol] + retinal [cytosol]. (No4), encoded by DHRS3.
- NAD+ + retinol => pmet_HMR_6631 in the cytosol. (arm), encoded by RDH5 or ADH5.
- pmet_HMR_6631 [cytosol] + 2.2401e-09 prot_Q92781 [extracellular] => H+ [cytosol] + NADH [cytosol] + retinal [cytosol]. (No1), encoded by RDH5.
- 1.5288e-07 prot_P11766 [extracellular] + pmet_HMR_6631 [cytosol] => H+ [cytosol] + NADH [cytosol] + retinal [cytosol]. (No2), encoded by ADH5.
- NADPH [cytosol] + O2 [cytosol] + retinol [cytosol] + 1.177e-05 prot_O43174 [extracellular] => 4-oxoretinol [cytosol] + H+ [cytosol] + H2O [cytosol] + NADP+ [cytosol]. (No1), encoded by CYP26A1.
- H+ [cytosol] + NADPH [cytosol] + O2 [cytosol] + retinol [cytosol] + 1.177e-05 prot_Q9NR63 [extracellular] => 4-hydroxyvitamin A1 [cytosol] + H2O [cytosol] + NADP+ [cytosol]. (No1), encoded by CYP26B1.
- 3.4722e-07 prot_Q05469 [extracellular] + pmet_HMR_6636 [cytosol] => H+ [cytosol] + retinol [cytosol] + fatty acid pool [cytosol]. (No2), encoded by LIPE.
- 3.1095e-08 prot_Q9Y5X9 [extracellular] + pmet_HMR_6636 [cytosol] => H+ [cytosol] + retinol [cytosol] + fatty acid pool [cytosol]. (No3), encoded by LIPG.
- 4.2735e-08 prot_Q9Y4D2 [extracellular] + pmet_HMR_6636 [cytosol] => H+ [cytosol] + retinol [cytosol] + fatty acid pool [cytosol]. (No4), encoded by DAGLA.
- 4.2735e-08 prot_Q8NCG7 [extracellular] + pmet_HMR_6636 [cytosol] => H+ [cytosol] + retinol [cytosol] + fatty acid pool [cytosol]. (No5), encoded by DAGLB.
- 4.2669e-07 prot_O00748 [extracellular] + pmet_HMR_6636 [cytosol] => H+ [cytosol] + retinol [cytosol] + fatty acid pool [cytosol]. (No6), encoded by CES2.
- 3.1095e-08 prot_Q96AD5 [extracellular] + pmet_HMR_6636 [cytosol] => H+ [cytosol] + retinol [cytosol] + fatty acid pool [cytosol]. (No7), encoded by PNPLA2.
- H+ [endoplasmic reticulum] + NADPH [endoplasmic reticulum] + O2 [endoplasmic reticulum] + retinol [endoplasmic reticulum] + 1.177e-05 prot_Q9NR63 [extracellular] => 4-hydroxyvitamin A1 [endoplasmic reticulum] + H2O [endoplasmic reticulum] + NADP+ [endoplasmic reticulum]. (No1), encoded by CYP26B1.
- 4-OH-9-cis-retinal [cytosol] + H+ [cytosol] + NADPH [cytosol] + O2 [cytosol] + 2.1786e-05 prot_P05177 [extracellular] => 4-oxo-9-cis-retinal [cytosol] + 2 H2O [cytosol] + NADP+ [cytosol]. (No1), encoded by CYP1A2.